KBase model GCF_000172635.2: Peptidoglycan biosynthesis
Organism: Alteromonas macleodii ATCC 27126
7 reactions and 4 genes.
The model file names no subsystems; reactions are grouped by the subsystem or pathway that their identifiers have in BiGG, VMH, KEGG or MetaCyc, so a group may be only a fragment of its pathway.

- H2O + Bactoprenyl diphosphate => Phosphate + 2 H+ + Undecaprenylphosphate in the cytosol. Undecaprenyl-diphosphate phosphohydrolase (EC 3.6.1.27), encoded by MASE_RS02960. KEGG R05627.
- Undecaprenylphosphate + UDPMurAc(oyl-L-Ala-D-gamma-Glu-L-Lys-D-Ala-D-Ala) <=> UMP + MurAc(oyl-L-Ala-D-gamma-Glu-L-Lys-D-Ala-D-Ala)-diphospho- undecaprenol in the cytosol. UDPMurAc(oyl-L-Ala-D-gamma-Glu-L-Lys-D-Ala-D-Ala):undecaprenyl-phosphate phospho-N-acetylmuramoyl-pentapeptide-transferase (EC 2.7.8.13), encoded by MASE_RS14160. KEGG R05629.
- Undecaprenylphosphate + UDP-N-acetylmuramoyl-L-alanyl-D-glutamyl-6-carboxy-L-lysyl-D-alanyl- D-alanine <=> UMP + Undecaprenyl-diphospho-N-acetylmuramoyl-L-alanyl-D-glutamyl-meso-2-6-diaminopimeloyl-D-alanyl-D-alanine in the cytosol. UDP-N-acetylmuramoyl-L-alanyl-gamma-D-glutamyl-meso-2,6-diaminopimeloyl-D-alanyl-D-alanine:undecaprenyl-phosphate phospho-N-acetylmuramoyl-pentapeptide-transferase (EC 2.7.8.13), encoded by MASE_RS14160. KEGG R05630.
- UDP-N-acetylglucosamine + Undecaprenyl-diphospho-N-acetylmuramoyl-L-alanyl-D-glutamyl-meso-2-6-diaminopimeloyl-D-alanyl-D-alanine <=> UDP + Undecaprenyl-diphospho-N-acetylmuramoyl--N-acetylglucosamine-L-ala-D-glu-meso-2-6-diaminopimeloyl-D-ala-D-ala in the cytosol. UDP-N-acetyl-D-glucosamine:undecaprenyl-diphospho-N-acetylmuramoyl-L-alanyl-gamma-D-glutamyl-meso-2,6-diaminopimeloyl-D-alanyl-D-alanine 4-beta-N-acetylglucosaminlytransferase (EC 2.4.1.227), encoded by MASE_RS14145. KEGG R05032.
- ATP + NH3 + Undecaprenyl-diphospho-N-acetylmuramoyl--N-acetylglucosamine-L-ala-D-glu-meso-2-6-diaminopimeloyl-D-ala-D-ala => ADP + Phosphate + H+ + Undecaprenyl-diphospho-N-acetylmuramoyl-(N-acetylglucosamine)-L-alanyl-D-glutaminyl-meso-2,6-diaminopimeloyl-D-alanyl-D-alanine in the cytosol. Undecaprenyl-diphospho-N-acetylmuramoyl-(N-acetylglucosamine)- (EC 6.3.1.2), encoded by MASE_RS14995.
- UDP-N-acetylglucosamine + MurAc(oyl-L-Ala-D-gamma-Glu-L-Lys-D-Ala-D-Ala)-diphospho- undecaprenol <=> UDP + Undecaprenyl-diphospho-N-acetylmuramoyl-(N-acetylglucosamine)-L-alanyl-gamma-D-glutamyl-L-lysyl-D-alanyl-D-alanine in the cytosol. UDP-N-acetyl-D-glucosamine:N-acetyl-alpha-D-muramyl(oyl-L-Ala-gamma-D-Glu-L-Lys-D-Ala-D-Ala)-diphosphoundecaprenol 4-beta-N-acetylglucosaminlytransferase (EC 2.4.1.227), encoded by MASE_RS14145. KEGG R05662.
- ATP + NH3 + Undecaprenyl-diphospho-N-acetylmuramoyl-(N-acetylglucosamine)-L-alanyl-gamma-D-glutamyl-L-lysyl-D-alanyl-D-alanine => ADP + Phosphate + H+ + Undecaprenyl-diphospho-N-acetylmuramoyl-(N-acetylglucosamine)-L-alanyl-D-isoglutaminyl-L-lysyl-D-alanyl-D-alanine in the cytosol. Undecaprenyl-diphospho-N-acetylmuramoyl-(N-acetylglucosamine)-L-alanyl-gamma-D-glutamyl-L-lysyl-D-alanyl-D-alanine:ammonia ligase (ADP-forming) (EC 6.3.5.-), encoded by MASE_RS14995. KEGG R05030.

Genes: MASE_RS14145, MASE_RS14160, MASE_RS14995, MASE_RS02960